Reactions with no subsystem in Prevotella corporis (metagenomic species pangenome msp_1126) (part 2 of 2)
Subsystem of Gut microbiome atlas model msp_1126, a genome-scale metabolic model of Prevotella corporis (metagenomic species pangenome msp_1126). It holds 282 reactions.

- H2O + 5'-Ribonucleotide => Phosphate + H+ + Ribonucleoside in the cytosol. 5'-ribonucleotide phosphohydrolase (EC 3.1.3.5), no gene assigned.
- ATP + CoA + H+ + fa1 => PPi + AMP + fa1coa in the cytosol. FACOAL140(ISO) (EC 6.2.1.3), no gene assigned.
- ATP + CoA + H+ + fa4 => PPi + AMP + fa4coa in the cytosol. FACOAL150(anteiso) (EC 6.2.1.3), no gene assigned.
- ATP + CoA + H+ + fa3 => PPi + AMP + fa3coa in the cytosol. FACOAL150(ISO) (EC 6.2.1.3), no gene assigned.
- ATP + CoA + H+ + fa6 => PPi + AMP + fa6coa in the cytosol. FACOAL160(ISO) (EC 6.2.1.3), no gene assigned.
- ATP + CoA + H+ + fa12 => PPi + AMP + fa12coa in the cytosol. FACOAL170(anteiso) (EC 6.2.1.3), no gene assigned.
- ATP + CoA + H+ + fa11 => PPi + AMP + fa11coa in the cytosol. FACOAL170(ISO) (EC 6.2.1.3), no gene assigned.
- H2O2 + 2 Cl- + 2 RH <=> 2 H2O + 2 RCl in the cytosol. Chloride:hydrogen-peroxide oxidoreductase (EC 1.11.1.10), no gene assigned.
- H2O2 + Cl- + RH <=> 2 H2O + RCl in the cytosol. chloride:hydrogen-peroxide oxidoreductase (EC 1.11.1.10), no gene assigned.
- NADH + NH3 + 2-Oxo acid => H2O + NAD + alpha-Amino acid in the cytosol. rxn05778 (EC 1.4.1.1, 1.4.1.2, 1.4.1.3, 1.4.1.4, 1.4.1.5, 1.4.1.7, 1.4.1.8, 1.4.1.9, 1.4.1.10, 1.4.1.12, 1.4.1.15, 1.4.1.19, 1.4.1.20), no gene assigned.
- NADPH + NH3 + 2-Oxo acid => H2O + NADP + alpha-Amino acid in the cytosol. rxn05779 (EC 1.4.1.1, 1.4.1.2, 1.4.1.3, 1.4.1.4, 1.4.1.5, 1.4.1.7, 1.4.1.8, 1.4.1.9, 1.4.1.10, 1.4.1.12, 1.4.1.15, 1.4.1.19, 1.4.1.20), no gene assigned.
- H2O + NAD + RCHO => NADH + Carboxylic acid + 2 H+ in the cytosol. Aldehyde:NAD+ oxidoreductase (EC 1.2.1.3), no gene assigned.
- NADH + H+ + Ketone => NAD + Secondary alcohol in the cytosol. Secondary_alcohol:NAD+ oxidoreductase (EC 1.1.1.1), no gene assigned.
- NADPH + H+ + RCHO => NADP + 1-Alcohol in the cytosol. primary_alcohol:NADP+ oxidoreductase (EC 1.1.1.2, 1.1.1.71), no gene assigned.
- H2O + Phosphate monoester => Phosphate + Alcohol + H+ in the cytosol. Orthophosphoric-monoester phosphohydrolase (alkaline optimum) (EC 3.1.3.1, 3.1.3.2), no gene assigned.
- H2O + Alcohol + R-S-S-R => 2 RSH + ROOH in the cytosol. thiol-containing-reductant:hydroperoxide oxidoreductase (EC 1.11.1.15), no gene assigned.
- 2 RSH + ROOH <=> H2O + ROH + R-S-S-R in the cytosol. thiol-containing-reductant:hydroperoxide oxidoreductase (EC 1.11.1.15), no gene assigned.
- 2 NADH + H+ + L-Histidine => H2O + 2 NAD + L-Histidinal in the cytosol. L-Histidinal:NAD+ oxidoreductase (EC 1.1.1.23), no gene assigned.
- NADH + H+ + trans-2,3-Dehydroacyl-[acyl-carrier protein] => NAD + Acyl-[acyl-carrier protein] in the cytosol. acyl-[acyl-carrier-protein]:NAD+ oxidoreductase (EC 1.3.1.9), no gene assigned.
- NADPH + H+ + trans-2,3-Dehydroacyl-[acyl-carrier protein] => NADP + Acyl-[acyl-carrier protein] in the cytosol. Acyl-[acyl-carrier protein]:NADP+ oxidoreductase (A-specific) (EC 1.3.1.10, 1.3.1.39), no gene assigned.
- NADH + H+ + Q => NAD + QH2 in the cytosol. NADH:ubiquinone oxidoreductase (EC 1.6.5.3), no gene assigned.
- ATP + Protein tyrosine => ADP + Protein tyrosine phosphate in the cytosol. ATP:[protein]-L-tyrosine O-phosphotransferase (receptor-type) (EC 2.7.10.1, 2.7.10.2, 2.7.12.1, 2.7.12.2), no gene assigned.
- S-Adenosyl-L-methionine + DNA adenine => S-Adenosyl-homocysteine + H+ + DNA 6-methylaminopurine in the cytosol. rxn06285 (EC 2.1.1.72), no gene assigned.
- 2 S-Adenosyl-L-methionine + UroporphyrinogenIII <=> 2 S-Adenosyl-homocysteine + 4 H+ + Sirohydrochlorin in the cytosol. uroporphyrinogen methyltransferase (EC 2.1.1.107), no gene assigned.
- Fe2+ + Sirohydrochlorin <=> 2 H+ + Siroheme in the cytosol. sirohydrochlorin ferrochelatase, no gene assigned.
- tRNA uridine => tRNA pseudouridine in the cytosol. tRNA-uridine uracilmutase (EC 5.4.99.12), no gene assigned.
- H2O + ADP-D-ribosyl-[dinitrogen reductase] <=> ADP-D-ribose + [Dinitrogen reductase] in the cytosol. ADP-D-ribosyl-[dinitrogen reductase] ADPribosylhydrolase (EC 3.2.2.24), no gene assigned.
- H2O + GM3 => Neu5Ac + LacCer in the cytosol. rxn06394 (EC 3.2.1.18), no gene assigned.
- NAD + Protein dithiol => NADH + H+ + Protein disulfide in the cytosol. NADH:protein-disulfide oxidoreductase (EC 1.8.1.8), no gene assigned.
- NADP + Protein dithiol <=> NADPH + H+ + Protein disulfide in the cytosol. NADPH:protein-disulfide oxidoreductase (EC 1.8.1.8), no gene assigned.
- H2O + S-(2-Hydroxyacyl)glutathione => GSH + 2-Hydroxy carboxylate in the cytosol. S-(2-Hydroxyacyl)glutathione hydrolase (EC 3.1.2.6), no gene assigned.
- H2O + N-Substituted aminoacyl-tRNA => H+ + tRNA + N-Substituted amino acid in the cytosol. Aminoacyl-tRNA aminoacylhydrolase (EC 3.1.1.29), no gene assigned.
- 3 NADPH + 3 O2 + 3 H+ + Methostenol => 4 H2O + 3 NADP + CO2 + Lathosterol in the cytosol. rxn06655 (EC 1.1.1.170, 1.1.1.270, 1.14.13.72), no gene assigned.
- H2O + GM2 => Neu5Ac + GA2 in the cytosol. rxn06752 (EC 3.2.1.18), no gene assigned.
- H2O + GD1a => Neu5Ac + GM1 in the cytosol. rxn06760 (EC 3.2.1.18), no gene assigned.
- S-Adenosyl-L-methionine + Dihydroflavodoxin + [Formate C-acetyltransferase]-glycine <=> L-Methionine + 5'-Deoxyadenosine + Flavodoxin semiquinone + [Formate C-acetyltransferase]-glycin-2-yl radical in the cytosol. Formate acetyltransferase-glycine (EC 1.97.1.4), no gene assigned.
- H2O + L-Methionine + trdox <=> trdrd + L-Methionine (S)-S-oxide in the cytosol. L-methionine:thioredoxin-disulfide S-oxidoreductase (EC 1.8.4.11, 1.8.4.13), no gene assigned.
- H2S2O3 + O-Acetyl-L-serine + trdrd => Acetate + Sulfite + L-Cysteine + trdox in the cytosol. cysteine synthase (Thiosulfate) (EC 4.2.99.8, 2.5.1.47, 2.5.1.49), no gene assigned.
- H2O + trdox + Peptide-L-methionine <=> trdrd + Peptide-L-methionine (S)-S-oxide in the cytosol. peptide-L-methionine:thioredoxin-disulfide S-oxidoreductase (EC 1.8.4.11), no gene assigned.
- trdrd + Ribonucleoside diphosphate => H2O + 2'-Deoxyribonucleoside diphosphate + trdox in the cytosol. 2'-Deoxyribonucleoside diphosphate:oxidized-thioredoxin (EC 1.17.4.1), no gene assigned.
- H2O + trdox + Peptide-L-methionine <=> trdrd + Peptide-L-methionine (R)-S-oxide in the cytosol. peptide-methionine:thioredoxin-disulfide S-oxidoreductase (EC 1.8.4.12), no gene assigned.
- Ribonucleoside triphosphate + trdrd => H2O + 2'-Deoxyribonucleoside triphosphate + trdox in the cytosol. 2'-Deoxyribonucleoside triphosphate:oxydized-thioredoxin (EC 1.17.4.2), no gene assigned.
- cis-3-Chloro-2-propene-1-ol => 2 H+ + cis-3-Chloroallyl aldehyde in the cytosol. rxn06889 (EC 1.1.1.1), no gene assigned.
- H2O + Formyl-L-methionyl peptide <=> Formate + H+ + Methionyl peptide in the cytosol. Formyl-L-methionyl peptide amidohydrolase (EC 3.5.1.88), no gene assigned.
- 2 H+ + O2- + Reduced rubredoxin <=> H2O2 + Oxidized rubredoxin in the cytosol. rubredoxin:superoxide oxidoreductase (EC 1.15.1.2), no gene assigned.
- H2O + Amide => NH3 + Carboxylic acid in the cytosol. rxn07056 (EC 3.5.1.1, 3.5.1.2, 3.5.1.3, 3.5.1.4, 3.5.1.5, 3.5.1.6, 3.5.1.12, 3.5.1.19, 3.5.1.20, 3.5.1.29, 3.5.1.30, 3.5.1.35, 3.5.1.38, 3.5.1.42, 3.5.1.43, 3.5.1.44), no gene assigned.
- NH3 + Amide => H2O + H+ + Amidines in the cytosol. rxn07059 (EC 3.5.3.5, 3.5.3.6, 3.5.3.9, 3.5.3.12, 3.5.3.13), no gene assigned.
- 2 S-Adenosyl-L-methionine + 2 H2S + Protein N6-(octanoyl)lysine => 2 L-Methionine + 2 5'-Deoxyadenosine + Protein N6-(lipoyl)lysine in the cytosol. protein N6-(octanoyl)lysine:sulfur sulfurtransferase (EC 2.8.1.8), no gene assigned.
- Maltose + Maltohexaose <=> D-Glucose + Maltoheptaose in the cytosol. Amylomaltase (maltohexaose) (EC 2.4.1.25), no gene assigned.
- ATP + D-Glucose => ADP + beta-D-Glucose 6-phosphate in the cytosol. Glucokinase (EC 2.7.1.2), no gene assigned.
- ATP + 1,2-Diacyl-sn-glycerol didodecanoyl => ADP + 1,2-didodecanoyl-sn-glycerol 3-phosphate in the cytosol. diacylglycerol kinase (n-C12:0) (EC 2.7.1.107), no gene assigned.
- ATP + 1,2-Diacyl-sn-glycerol ditetradecanoyl => ADP + 1,2-ditetradecanoyl-sn-glycerol 3-phosphate in the cytosol. diacylglycerol kinase (n-C14:0) (EC 2.7.1.107), no gene assigned.
- ATP + 1,2-Diacyl-sn-glycerol ditetradec-7-enoyl => ADP + 1,2-ditetradec-7-enoyl-sn-glycerol 3-phosphate in the cytosol. diacylglycerol kinase (n-C14:1) (EC 2.7.1.107), no gene assigned.
- ATP + 1,2-Diacyl-sn-glycerol dihexadecanoyl => ADP + 1,2-dihexadecanoyl-sn-glycerol 3-phosphate in the cytosol. diacylglycerol kinase (n-C16:0) (EC 2.7.1.107), no gene assigned.
- ATP + 1,2-Diacyl-sn-glycerol dihexadec-9-enoyl => ADP + 1,2-dihexadec-9-enoyl-sn-glycerol 3-phosphate in the cytosol. diacylglycerol kinase (n-C16:1) (EC 2.7.1.107), no gene assigned.
- ATP + 1,2-Diacyl-sn-glycerol dioctadecanoyl => ADP + 1,2-dioctadecanoyl-sn-glycerol 3-phosphate in the cytosol. diacylglycerol kinase (n-C18:0) (EC 2.7.1.107), no gene assigned.
- ATP + 1,2-Diacyl-sn-glycerol dioctadec-11-enoyl => ADP + 1,2-dioctadec-11-enoyl-sn-glycerol 3-phosphate in the cytosol. diacylglycerol kinase (n-C18:1) (EC 2.7.1.107), no gene assigned.
- NADH + H+ + trans-3-cis-5-dodecenoyl-[acyl-carrier protein] => NAD + cis-dodec-5-enoyl-[acyl-carrier protein] in the cytosol. enoyl-[acyl-carrier-protein] reductase (NADH) (n-C12:1) (EC 1.3.1.9), no gene assigned.
- NADPH + H+ + trans-3-cis-5-dodecenoyl-[acyl-carrier protein] => NADP + cis-dodec-5-enoyl-[acyl-carrier protein] in the cytosol. enoyl-[acyl-carrier-protein] reductase (NADPH) (n-C12:1) (EC 1.3.1.10), no gene assigned.
- NADH + H+ + trans-3-cis-7-myristoleoyl-[acyl-carrier protein] => NAD + Tetradecenoyl-ACP in the cytosol. enoyl-[acyl-carrier-protein] reductase (NADH) (n-C14:1) (EC 1.3.1.9), no gene assigned.
- NADPH + H+ + trans-3-cis-7-myristoleoyl-[acyl-carrier protein] => NADP + Tetradecenoyl-ACP in the cytosol. enoyl-[acyl-carrier-protein] reductase (NADPH) (n-C14:1) (EC 1.3.1.10), no gene assigned.
- NADH + H+ + trans-3-cis-9-palmitoleoyl-[acyl-carrier protein] => NAD + Hexadecenoyl-ACP in the cytosol. enoyl-[acyl-carrier-protein] reductase (NADH) (n-C16:1) (EC 1.3.1.9), no gene assigned.
- NADPH + H+ + trans-3-cis-9-palmitoleoyl-[acyl-carrier protein] => NADP + Hexadecenoyl-ACP in the cytosol. enoyl-[acyl-carrier-protein] reductase (NADPH) (n-C16:1) (EC 1.3.1.10), no gene assigned.
- NADH + H+ + trans-octadec-2-enoyl-[acyl-carrier protein] => NAD + Octadecanoyl-ACP in the cytosol. enoyl-[acyl-carrier-protein] reductase (NADH) (n-C18:0) (EC 1.3.1.9), no gene assigned.
- NADPH + H+ + trans-octadec-2-enoyl-[acyl-carrier protein] => NADP + Octadecanoyl-ACP in the cytosol. enoyl-[acyl-carrier-protein] reductase (NADPH) (n-C18:0) (EC 1.3.1.10), no gene assigned.
- NADH + H+ + trans-3-cis-11-vacceoyl-[acyl-carrier protein] => NAD + Octadecenoyl-ACP in the cytosol. enoyl-[acyl-carrier-protein] reductase (NADH) (n-C18:1) (EC 1.3.1.9), no gene assigned.
- NADPH + H+ + trans-3-cis-11-vacceoyl-[acyl-carrier protein] => NADP + Octadecenoyl-ACP in the cytosol. enoyl-[acyl-carrier-protein] reductase (NADPH) (n-C18:1) (EC 1.3.1.10), no gene assigned.
- ATP + CoA + H+ + Decanoate => PPi + AMP + Decanoyl-CoA in the cytosol. fatty-acid-CoA ligase (decanoate transport via vectoral Co-A coupling) (EC 6.2.1.3), no gene assigned.
- ATP + CoA + H+ + ddca => PPi + AMP + Lauroyl-CoA in the cytosol. fatty-acid-CoA ligase (dodecanoate transport via vectoral Co-A coupling) (EC 6.2.1.3), no gene assigned.
- ATP + CoA + H+ + tetradecenoate => PPi + AMP + Tetradecenoyl-CoA in the cytosol. fatty-acid-CoA ligase (tetradecenoate transport via vectoral Co-A coupling) (EC 6.2.1.3), no gene assigned.
- ATP + CoA + H+ + hexadecenoate => PPi + AMP + Hexadecenoyl-CoA in the cytosol. fatty-acid-CoA ligase (hexadecenoate transport via vectoral Co-A coupling) (EC 6.2.1.3), no gene assigned.
- ATP + CoA + H+ + ocdca => PPi + AMP + strcoa in the cytosol. fatty-acid-CoA ligase (octadecanoate transport via vectoral Co-A coupling) (EC 6.2.1.3), no gene assigned.
- ATP + CoA + H+ + octadecenoate => PPi + AMP + Octadecenoyl-CoA in the cytosol. fatty-acid-CoA ligase (octadecenoate transport via vectoral Co-A coupling) (EC 6.2.1.3), no gene assigned.
- ATP + CoA + H+ + Hexanoate => PPi + AMP + Hexanoyl-CoA in the cytosol. fatty-acid-CoA ligase (hexanoate transport via vectoral Co-A coupling) (EC 6.2.1.3), no gene assigned.
- ATP + CoA + H+ + octanoate => PPi + AMP + Octanoyl-CoA in the cytosol. fatty-acid-CoA ligase (octanoate transport via vectoral Co-A coupling) (EC 6.2.1.3), no gene assigned.
- beta D-Galactose <=> Galactose in the cytosol. aldose-1-epimerase (EC 5.1.3.3), no gene assigned.
- ATP + L-Lysine + H+ + tRNA(Lys) => PPi + AMP + L-Lysine-tRNA (Lys) in the cytosol. Lysyl-tRNA synthetase (EC 6.1.1.6), no gene assigned.
- H2O + two disacharide linked murein units, pentapeptide crosslinked tetrapeptide (A2pm->D-ala) (middle of chain) <=> Ala-Ala + two disacharide linked murein units, tripeptide crosslinked tetrapeptide (A2pm->D-ala) (middle of chain) in the cytosol. murein L,D-carboxypeptidase (murein5px4p) (periplasm) (EC 3.4.17.13), no gene assigned.
- H2O + two linked disacharide pentapeptide murein units (uncrosslinked, middle of chain) <=> Ala-Ala + two linked disacharide pentapeptide and tripeptide murein units (uncrosslinked, middle of chain) in the cytosol. murein L,D-carboxypeptidase (murein5p5p) (periplasm) (EC 3.4.17.13), no gene assigned.
- H2O + dIMP => Phosphate + H+ + Deoxyinosine in the cytosol. 5'-nucleotidase (dIMP) (EC 3.1.3.5), no gene assigned.
- H2O + GTP => H+ + Guanosine + Triphosphate in the cytosol. Nucleoside triphosphate tripolyhydrolase (EC 3.1.5.1), no gene assigned.
- H2O + Phosphatidylglycerophosphate didodecanoyl => Phosphate + H+ + Phosphatidylglycerol didodecanoyl in the cytosol. phosphatidylglycerol phosphate phosphatase (n-C14:0) (EC 3.1.3.27), no gene assigned.
- H2O + Phosphatidylglycerophosphate ditetradecanoyl => Phosphate + H+ + Phosphatidylglycerol ditetradecanoyl in the cytosol. phosphatidylglycerol phosphate phosphatase (n-C14:0) (EC 3.1.3.27), no gene assigned.
- H2O + Phosphatidylglycerophosphate ditetradec-7-enoyl => Phosphate + H+ + Phosphatidylglycerol ditetradec-7-enoyl in the cytosol. phosphatidylglycerol phosphate phosphatase (n-C14:1) (EC 3.1.3.27), no gene assigned.
- H2O + Phosphatidylglycerophosphate dihexadecanoyl => Phosphate + H+ + Phosphatidylglycerol dihexadecanoyl in the cytosol. phosphatidylglycerol phosphate phosphatase (n-C16:0) (EC 3.1.3.27), no gene assigned.
- H2O + Phosphatidylglycerophosphate dihexadec-9-enoyl => Phosphate + H+ + Phosphatidylglycerol dihexadec-9-enoyl in the cytosol. phosphatidylglycerol phosphate phosphatase (n-C16:1) (EC 3.1.3.27), no gene assigned.
- H2O + Phosphatidylglycerophosphate dioctadecanoyl => Phosphate + H+ + Phosphatidylglycerol dioctadecanoyl in the cytosol. phosphatidylglycerol phosphate phosphatase (n-C18:0) (EC 3.1.3.27), no gene assigned.
- H2O + Phosphatidylglycerophosphate dioctadec-11-enoyl => Phosphate + H+ + Phosphatidylglycerol dioctadec-11-enoyl in the cytosol. phosphatidylglycerol phosphate phosphatase (n-C18:1) (EC 3.1.3.27), no gene assigned.
- ATP + Phosphate + H+ <=> ADP + PPi in the cytosol. polyphosphate kinase (EC 2.7.4.1), no gene assigned.
- H2O + UDP-N-acetyl-D-galactosamine => UMP + N-Acetyl-D-galactosamine 1-phosphate in the cytosol. UDP-N-acetyl-D-galactosamine pyrophosphohydrolase (periplasm) (EC 3.6.1.45), no gene assigned.
- H2O + N-Acetyl-D-galactosamine 1-phosphate => Phosphate + H+ + N-Acetyl-D-chondrosamine in the cytosol. N-acetyl-D-galactosamine 1-phosphatase (periplasm) (EC 3.1.3.10), no gene assigned.
- H2O + UDP-N-acetylglucosamine => UMP + N-Acetyl-D-glucosamine1-phosphate in the cytosol. UDP-N-acetyl-D-glucosamine pyrophosphohydrolase (periplasm) (EC 3.6.1.45), no gene assigned.
- H2O + N-Acetyl-D-glucosamine1-phosphate => Phosphate + H+ + N-Acetyl-D-glucosamine in the cytosol. N-acetyl-D-glucosamine 1-phosphatase (periplasm) (EC 3.1.3.10), no gene assigned.
- H2O + UDP-galactose => UMP + D-Galactose 1-phosphate in the cytosol. UDPgalactose pyrophosphohydrolase (EC 3.6.1.45), no gene assigned.
- H2O + D-Galactose 1-phosphate => Phosphate + H+ + Galactose in the cytosol. D-galactose 1-phosphatase (EC 3.1.3.10), no gene assigned.
- H2O + UDPglucuronate => UMP + D-Glucuronate 1-phosphate in the cytosol. UDP-D-glucuronate pyrophosphohydrolase (periplasm) (EC 3.6.1.45), no gene assigned.
- Amylose <=> Glycogen in the cytosol. 1,4-alpha-glucan branching enzyme (EC 2.4.1.18), no gene assigned.
- Phosphate + H+ + Glycogen <=> Glucose-1-phosphate + glycogen(n-1) in the cytosol. cpd00155 phosphorylase (EC 2.4.1.1), no gene assigned.
- Phosphate + H+ + branching glycogen <=> Glucose-1-phosphate + glycogen(n-1)branch in the cytosol. glycogen phosphorylase (EC 2.4.1.1), no gene assigned.
- UDP-glucose + glycogen(n-1) <=> UDP + Glycogen in the cytosol. glycogen synthase (UDPGlc) (EC 2.4.1.11), no gene assigned.
- Glycogen <=> branching glycogen in the cytosol. 1,4-alpha-glucan branching enzyme (glycogen -> bglycogen) (EC 2.4.1.18), no gene assigned.
- ATP + CoA + H+ + hexacosanoate => PPi + AMP + Hexacosanoyl-CoA in the cytosol. fatty-acid--CoA ligase (n-C26:0), peroxisomal (EC 6.2.1.3), no gene assigned.
- ATP + CoA + H+ + tetracosanoate => PPi + AMP + Lignoceroyl-CoA in the cytosol. fatty-acid--CoA ligase (n-C24:0), peroxisomal (EC 6.2.1.3), no gene assigned.
- ATP + CoA + H+ + octadecynoate => PPi + AMP + Octadecynoyl-CoA in the cytosol. fatty-acid--CoA ligase (octadecynoate) (EC 6.2.1.3), no gene assigned.
- AIR => Phosphate + Glycolaldehyde + Toxopyrimidine in the cytosol. 4-amino-5-hydroxymethyl-2-methylpyrimidine synthetase, no gene assigned.
- Starch <=> Dextrin in the cytosol. alpha-amylase (EC 3.2.1.1), no gene assigned.
- H2O + 1,4-beta-D-Xylan <=> Xylose in the cytosol. xylan 1,4-beta-xylosidase (EC 3.2.1.37), no gene assigned.
- ATP + CoA + Fatty acid (Iso-C16:1) => PPi + AMP + Iso-C16:1 CoA in the cytosol. fatty-acid--CoA ligase (Iso-C16:1) (EC 6.2.1.3), no gene assigned.
- ATP + CoA + Fatty acid (Anteiso-C17:1) => PPi + AMP + Anteiso-C17:1 CoA in the cytosol. fatty-acid--CoA ligase (anteiso-C17:1) (EC 6.2.1.3), no gene assigned.
- ATP + CoA + Fatty acid (Iso-C17:1) => PPi + AMP + Iso-C17:1 CoA in the cytosol. fatty-acid--CoA ligase (Iso-C17:1) (EC 6.2.1.3), no gene assigned.
- H2O + CMP + H+ => NH3 + UMP in the cytosol. dCMP deaminase (CMP) (EC 3.5.4.12), no gene assigned.
- NAD + GTP => NADP + GDP in the cytosol. NAD kinase (GTP) (EC 2.7.1.23), no gene assigned.
- NAD + dGTP => NADP + dGDP in the cytosol. NAD kinase (dGTP) (EC 2.7.1.23), no gene assigned.
- NAD + TTP => NADP + dTDP in the cytosol. NAD kinase (dTTP) (EC 2.7.1.23), no gene assigned.
- H2O + Phosphatidylglycerophosphate => Phosphate + H+ + Phospatidylglycerol (Ecoli) in the cytosol. Phosphatidylglycerol phosphate phosphatase (Ecoli) (EC 3.1.3.27), no gene assigned.
- CO2 + Diisoheptadecanoylphosphatidylethanolamine => 2 H+ + Diisoheptadecanoylphosphatidylserine in the cytosol. isoheptadecanoyl-phosphatidylserine decarboxylase (EC 4.1.1.65), no gene assigned.
- CO2 + Dianteisoheptadecanoylphosphatidylethanolamine => 2 H+ + Dianteisoheptadecanoylphosphatidylserine in the cytosol. anteisoheptadecanoyl-phosphatidylserine decarboxylase (EC 4.1.1.65), no gene assigned.
- CO2 + Diisotetradecanoylphosphatidylethanolamine => 2 H+ + Diisotetradecanoylphosphatidylserine in the cytosol. isotetradecanoyl-phosphatidylserine decarboxylase (EC 4.1.1.65), no gene assigned.
- CO2 + Diisopentadecanoylphosphatidylethanolamine => 2 H+ + Diisopentadecanoylphosphatidylserine in the cytosol. isopentadecanoyl-phosphatidylserine decarboxylase (EC 4.1.1.65), no gene assigned.
- CO2 + Dianteisopentadecanoylphosphatidylethanolamine => 2 H+ + Dianteisopentadecanoylphosphatidylserine in the cytosol. anteisopentadecanoyl-phosphatidylserine decarboxylase (EC 4.1.1.65), no gene assigned.
- CO2 + Diisohexadecanoylphosphatidylethanolamine => 2 H+ + Diisohexadecanoylphosphatidylserine in the cytosol. isohexadecanoyl-phosphatidylserine decarboxylase (EC 4.1.1.65), no gene assigned.
- ATP + 1,2-Diisoheptadecanoyl-sn-glycerol => ADP + 1,2-diisoheptadecanoyl-sn-glycerol 3-phosphate in the cytosol. isoheptadecanoyl-Diacylglycerol kinase (EC 2.7.1.107), no gene assigned.
- ATP + 1,2-Dianteisoheptadecanoyl-sn-glycerol => ADP + 1,2-dianteisoheptadecanoyl-sn-glycerol 3-phosphate in the cytosol. anteisoheptadecanoyl-Diacylglycerol kinase (EC 2.7.1.107), no gene assigned.
- ATP + 1,2-Diisotetradecanoyl-sn-glycerol => ADP + 1,2-diisotetradecanoyl-sn-glycerol 3-phosphate in the cytosol. isotetradecanoyl-Diacylglycerol kinase (EC 2.7.1.107), no gene assigned.
- ATP + 1,2-Diisopentadecanoyl-sn-glycerol => ADP + 1,2-diisopentadecanoyl-sn-glycerol 3-phosphate in the cytosol. isopentadecanoyl-Diacylglycerol kinase (EC 2.7.1.107), no gene assigned.
- ATP + 1,2-Dianteisopentadecanoyl-sn-glycerol => ADP + 1,2-dianteisopentadecanoyl-sn-glycerol 3-phosphate in the cytosol. anteisopentadecanoyl-Diacylglycerol kinase (EC 2.7.1.107), no gene assigned.
- ATP + 1,2-Diisohexadecanoyl-sn-glycerol => ADP + 1,2-diisohexadecanoyl-sn-glycerol 3-phosphate in the cytosol. isohexadecanoyl-Diacylglycerol kinase (EC 2.7.1.107), no gene assigned.
- H2O + Diisoheptadecanoylphosphatidylglycerophosphate => Phosphate + H+ + Diisoheptadecanoylphosphatidylglycerol in the cytosol. isoheptadecanoyl-Phosphatidylglycerophosphate phosphohydrolase (EC 3.1.3.27), no gene assigned.
- H2O + Dianteisoheptadecanoylphosphatidylglycerophosphate => Phosphate + H+ + Dianteisoheptadecanoylphosphatidylglycerol in the cytosol. anteisoheptadecanoyl-Phosphatidylglycerophosphate phosphohydrolase (EC 3.1.3.27), no gene assigned.
- H2O + Diisotetradecanoylphosphatidylglycerophosphate => Phosphate + H+ + Diisotetradecanoylphosphatidylglycerol in the cytosol. isotetradecanoyl-Phosphatidylglycerophosphate phosphohydrolase (EC 3.1.3.27), no gene assigned.
- H2O + Diisopentadecanoylphosphatidylglycerophosphate => Phosphate + H+ + Diisopentadecanoylphosphatidylglycerol in the cytosol. isopentadecanoyl-Phosphatidylglycerophosphate phosphohydrolase (EC 3.1.3.27), no gene assigned.
- H2O + Dianteisopentadecanoylphosphatidylglycerophosphate => Phosphate + H+ + Dianteisopentadecanoylphosphatidylglycerol in the cytosol. anteisopentadecanoyl-Phosphatidylglycerophosphate phosphohydrolase (EC 3.1.3.27), no gene assigned.
- H2O + Diisohexadecanoylphosphatidylglycerophosphate => Phosphate + H+ + Diisohexadecanoylphosphatidylglycerol in the cytosol. isohexadecanoyl-Phosphatidylglycerophosphate phosphohydrolase (EC 3.1.3.27), no gene assigned.
- ATP + CoA + H+ + fa1 => PPi + AMP + Iso-C14:0 CoA in the cytosol. fatty-acid--CoA ligase (Iso-C14:0) (EC 6.2.1.3), no gene assigned.
- ATP + CoA + H+ + fa4 => PPi + AMP + Anteiso-C15:0 CoA in the cytosol. fatty-acid--CoA ligase (anteiso-C15:0) (EC 6.2.1.3), no gene assigned.
- ATP + CoA + H+ + fa3 => PPi + AMP + Iso-C15:0 CoA in the cytosol. fatty-acid--CoA ligase (Iso-C15:0) (EC 6.2.1.3), no gene assigned.
- ATP + CoA + H+ + fa6 => PPi + AMP + Iso-C16:0 CoA in the cytosol. fatty-acid--CoA ligase (Iso-C16:0) (EC 6.2.1.3), no gene assigned.
- ATP + CoA + H+ + fa12 => PPi + AMP + Anteiso-C17:0 CoA in the cytosol. fatty-acid--CoA ligase (anteiso-C17:0) (EC 6.2.1.3), no gene assigned.
- ATP + CoA + H+ + fa11 => PPi + AMP + Iso-C17:0 CoA in the cytosol. fatty-acid--CoA ligase (Iso-C17:0) (EC 6.2.1.3), no gene assigned.
- S-Adenosyl-L-methionine + tRNA guanine => S-Adenosyl-homocysteine + H+ + tRNA containing N1-methylguanine in the cytosol. S-Adenosyl-L-methionine:tRNA (guanine-N1-)-methyltransferase (EC 2.1.1.31), no gene assigned.
- S-Adenosyl-L-methionine + tRNA guanine => S-Adenosyl-homocysteine + H+ + tRNA containing 2'-O-methylguanosine in the cytosol. S-Adenosyl-L-methionine:tRNA (guanosine-2'-O-)-methyltransferase (EC 2.1.1.34), no gene assigned.
- Fe2+ + Protoporphyrin <=> Heme + 2 H+ in the cytosol. ferrochelatase, no gene assigned.
- PPi + AICAR <=> PRPP + C04051 in the cytosol. adenine phosphoribosyltransferase (EC 2.4.2.7), no gene assigned.
- H2O + Crotonyl-CoA <=> 3-Hydroxybutyryl-CoA in the cytosol. 3-Hydroxybutyryl-CoA-hydratase, no gene assigned.
- NAD + 3-Hydroxybutyryl-CoA <=> NADH + H+ + Acetoacetyl-CoA in the cytosol. 3-Hydroxybutyryl-CoA-reductase, no gene assigned.
- NADP + H+ + ferrodoxin (reduced form 4:2) <=> NADPH + ferrodoxin (oxidized form 4:2) in the cytosol. ferredoxin-NADP reductase (EC 1.18.1.2), no gene assigned.
- L-Proline + Ubiquinone-8 => H+ + 1-Pyrroline-5-carboxylate + Ubiquinol-8 in the cytosol. proline oxidase (EC 1.5.1.2), no gene assigned.
- 4-Aminobutanal + 1,3-Propanediamine + FADH2 => H2O + FAD + Spermidine in the cytosol. Spermidine dehydrogenase, no gene assigned.
- 2 Undecaprenyl-diphospho-N-acetylmuramoyl--N-acetylglucosamine-L-ala-D-glu-meso-2-6-diaminopimeloyl-D-ala-D-ala => 2 H+ + 2 Bactoprenyl diphosphate + two linked disacharide pentapeptide murein units (uncrosslinked, middle of chain) in the cytosol. Peptidoglycan subunit synthesis, no gene assigned.
- ATP + tRNA uridine + C15812 <=> PPi + AMP + C15811 + tRNA containing s2U in the cytosol. [enzyme]-S-sulfanylcysteine:tRNA-uridine sulfurtransferase(ATP-hydrolysing) (EC 2.8.1.4), no gene assigned.
- GDP + Mannosylfructose 6-phosphate => D-fructose-6-phosphate + GDP-mannose in the cytosol. GDP-mannose: D-fructose-6-phosphate 2-alpha-D-mannosyltransferase (EC 2.4.1.246), no gene assigned.